One subsystem of AGORA2 Veillonella sp oral taxon 780 str F0422, a genome-scale metabolic model of Veillonella sp oral taxon 780 str F0422, version 2.01: 11 reactions and 8 genes.

- D-ribulose 5-phosphate(2-) → 3,4-dihydroxy-2-butanone 4-phosphate + Formate + proton in the cytosol. 3,4-Dihydroxy-2-butanone-4-phosphate synthase (EC 4.1.99.12), encoded by HMPREF9200_RS03875 and HMPREF9200_RS03875. MetaNetX MNXR26412.
- 4-(1-D-Ribitylamino)-5-aminouracil + 3,4-dihydroxy-2-butanone 4-phosphate → 6,7-Dimethyl-8-(1-D-ribityl)lumazine + 2 Water + hydrogenphosphate in the cytosol. riboflavin synthase (EC 2.5.1.9), encoded by HMPREF9200_RS03870. MetaNetX MNXR82301.
- 2 6,7-Dimethyl-8-(1-D-ribityl)lumazine → 4-(1-D-Ribitylamino)-5-aminouracil + Riboflavin in the cytosol. riboflavin synthase (EC 2.5.1.9), encoded by HMPREF9200_RS03880. MetaNetX MNXR84099.
- ATP + Riboflavin → ADP + FMN + proton in the cytosol. Riboflavin Kinase (EC 2.7.1.26), encoded by HMPREF9200_RS06455 and HMPREF9200_RS06455. KEGG R00549; MetaNetX MNXR103429.
- ATP + FMN + proton → Flavin adenine dinucleotide oxidized + Diphosphate in the cytosol. FMN Adenylyltransferase (EC 2.7.7.2), encoded by HMPREF9200_RS06455 and HMPREF9200_RS06455. Rhea 17240; KEGG R00161; MetaNetX MNXR95501.
- 4 Fe2+ + 4 proton + O2 → 4 Fe3+ + 2 Water in the cytosol. Ferroxidase (EC 1.16.3.1), encoded by HMPREF9200_RS06060 or HMPREF9200_RS06935. MetaNetX MNXR2250.
- GTP + 3 Water → 2,5-Diamino-6-hydroxy-4-(5-phosphoribosylamino)-pyrimidine + Formate + 2 proton + Diphosphate in the cytosol. GTP cyclohydrolase II (EC 3.5.4.25), encoded by HMPREF9200_RS03875. MetaNetX MNXR2835.
- 2,5-Diamino-6-hydroxy-4-(5-phosphoribosylamino)-pyrimidine + Water + proton → 5-Amino-6-(5-phosphoribosylamino)uracil + Ammonium in the cytosol. diaminohydroxyphosphoribosylaminopyrimidine deaminase (EC 3.5.4.26), encoded by HMPREF9200_RS03885 and HMPREF9200_RS03885. MetaNetX MNXR82287.
- 5-Amino-6-(5-phosphoribosylamino)uracil + proton + Nicotinamide adenine dinucleotide phosphate - reduced → 5-Amino-6-(5-phosphoribitylamino)uracil + Nicotinamide adenine dinucleotide phosphate in the cytosol. 5-amino-6-(5-phosphoribosylamino)uracil reductase (EC 1.1.1.193), encoded by HMPREF9200_RS03885. MetaNetX MNXR745.
- 5-Amino-6-(5-phosphoribitylamino)uracil + Water → 4-(1-D-Ribitylamino)-5-aminouracil + hydrogenphosphate in the cytosol. pyrimidine phosphatase (EC 3.1.3.-), no gene assigned. MetaNetX MNXR4352.
- ATP + GTP → AMP + Guanosine 3-diphosphate 5-triphosphate + proton in the cytosol. GTP diphosphokinase (EC 2.7.6.5), encoded by HMPREF9200_RS00950. MetaNetX MNXR69192.

Subsystem: Vitamin B2 metabolism